Cardiolipin Biosynthesis CL(i-13:0/a-15:0/i-15:0/a-15:0) (SMP0055750, PW056667)

Organism: Homo sapiens
Category: Disease

Description
Cardiolipin (CL) is an important component of the inner mitochondrial membrane where it constitutes about 20% of the total lipid composition. It is essential for the optimal function of numerous enzymes that are involved in mitochondrial energy metabolism. (Wikipedia) Cardiolipin biosynthesis occurs mainly in the mitochondria, but there also exists an alternative synthesis route for CDP-diacylglycerol that takes place in the endoplasmic reticulum. This second route may supplement this pathway. All membrane-localized enzymes are coloured dark green in the image. First, dihydroxyacetone phosphate (or glycerone phosphate) from glycolysis is used by the cytosolic enzyme glycerol-3-phosphate dehydrogenase [NAD(+)] to synthesize sn-glycerol 3-phosphate. Second, the mitochondrial outer membrane enzyme glycerol-3-phosphate acyltransferase esterifies an acyl-group to the sn-1 position of sn-glycerol 3-phosphate to form 1-acyl-sn-glycerol 3-phosphate (lysophosphatidic acid or LPA). Third, the enzyme 1-acyl-sn-glycerol-3-phosphate acyltransferase converts LPA into phosphatidic acid (PA or 1,2-diacyl-sn-glycerol 3-phosphate) by esterifying an acyl-group to the sn-2 position of the glycerol backbone. PA is then transferred to the inner mitochondrial membrane to continue cardiolipin synthesis. Fourth, magnesium-dependent phosphatidate cytidylyltransferase catalyzes the conversion of PA into CDP-diacylglycerol. Fifth, CDP-diacylglycerol--glycerol-3-phosphate 3-phosphatidyltransferase synthesizes phosphatidylglycerophosphate (PGP). Sixth, phosphatidylglycerophosphatase and protein-tyrosine phosphatase dephosphorylates PGP to form phosphatidylglycerol (PG). Last, cardiolipin synthase catalyzes the synthesis of cardiolipin by transferring a phosphatidyl group from a second CDP-diacylglycerol to PG. It requires a divalent metal cation cofactor. Newly synthesized cardiolipins undergo remodeling, a process carried out by the enzyme tafazzin. A mutated tafazzin gene disrupts this post-synthetic remodeling and causes Barth syndrome (BTHS), an X-linked human disease (PMID: 16973164). BTHS patients seem to lack acyl specificity and consequently, many potential cardiolipin species can exist (PMID: 16226238).

Proteins
Phosphatidate cytidylyltransferase 2 (CDS2, O95674); Cardiolipin synthase (CRLS1, Q9UJA2); CDP-diacylglycerol--glycerol-3-phosphate 3-phosphatidyltransferase, mitochondrial (PGS1, Q32NB8); Glycerol-3-phosphate acyltransferase 1, mitochondrial (GPAM, Q9HCL2); Glycerol-3-phosphate dehydrogenase [NAD(+)], cytoplasmic (GPD1, P21695); Phosphatidylglycerophosphatase and protein-tyrosine phosphatase 1 (PTPMT1, Q8WUK0); 1-acyl-sn-glycerol-3-phosphate acyltransferase epsilon (AGPAT5, Q9NUQ2)

Metabolites
Anteisopentadecanoyl-CoA; CDP-DG(i-13:0/a-15:0); CDP-DG(i-15:0/a-15:0); CL(i-13:0/a-15:0/i-15:0/a-15:0); Coenzyme A; Cytidine monophosphate; Cytidine triphosphate; Dihydroxyacetone phosphate; Glycerol 3-phosphate; Hydrogen Ion; Isotridecanoyl-CoA; LPA(i-13:0/0:0); NAD; NADH; PA(i-13:0/a-15:0); PG(i-13:0/a-15:0); PGP(i-13:0/a-15:0); Phosphate; Pyrophosphate; Water

Reactions and transport
1. NADH + Dihydroxyacetone phosphate + Hydrogen Ion => NAD + Glycerol 3-phosphate; catalyst: Glycerol-3-phosphate dehydrogenase [NAD(+)], cytoplasmic (GPD1)
2. Isotridecanoyl-CoA + Glycerol 3-phosphate => Coenzyme A + LPA(i-13:0/0:0); catalyst: Glycerol-3-phosphate acyltransferase 1, mitochondrial (GPAM)
3. LPA(i-13:0/0:0) + Anteisopentadecanoyl-CoA => Coenzyme A + PA(i-13:0/a-15:0); catalyst: 1-acyl-sn-glycerol-3-phosphate acyltransferase epsilon (AGPAT5)
4. Cytidine triphosphate + PA(i-13:0/a-15:0) => CDP-DG(i-13:0/a-15:0) + Pyrophosphate; catalyst: Phosphatidate cytidylyltransferase 2 (CDS2); EC 2.7.7.41
5. CDP-DG(i-13:0/a-15:0) + Glycerol 3-phosphate => PGP(i-13:0/a-15:0) + Cytidine monophosphate; catalyst: CDP-diacylglycerol--glycerol-3-phosphate 3-phosphatidyltransferase, mitochondrial (PGS1); EC 2.7.8.5
6. PGP(i-13:0/a-15:0) + Water => PG(i-13:0/a-15:0) + Phosphate; catalyst: Phosphatidylglycerophosphatase and protein-tyrosine phosphatase 1 (PTPMT1)
7. CDP-DG(i-15:0/a-15:0) + PG(i-13:0/a-15:0) => Cytidine monophosphate + CL(i-13:0/a-15:0/i-15:0/a-15:0); catalyst: Cardiolipin synthase (CRLS1)

Linked pathways
Glycolysis via Dihydroxyacetone phosphate

References
PMID 16678169, PMID 21173190, PMID 22409430, PMID 18238778, PMID 16460752, PMID 24549054, PMID 7772607, PMID 14702039, PMID 17974005